Alanine and aspartate metabolism in Blautia wexlerae DSM 19850
Subsystem of AGORA 1.03 Blautia wexlerae DSM 19850, a genome-scale metabolic model of Blautia wexlerae DSM 19850. It holds 9 reactions and 10 genes.

reaction | equation | compartment | EC | gene rule | PMID
ALAR: Alanine Racemase | L-alanine <-> D-alanine | cytosol | 5.1.1.1 | g.207068.CDS.419 | -
ALAALA: D-alanine--D-alanine ligase (EC 6.3.2.4) | 2 D-alanine + ATP -> ADP + D-Alanyl-D-alanine + H+ + phosphate | cytosol | - | unknown gene | -
NACASPAH: N-Acetyl-L-Aspartate Amidohydrolase | N-acetyl-L-aspartate(2-) + H2O -> acetate + L-aspartate(1-) | cytosol | 3.5.1.14, 3.5.1.15 | g.207068.CDS.2900 | -
ARGSSr: argininosuccinate synthase, reversible | L-aspartate(1-) + ATP + L-citrulline <-> AMP + N(omega)-(L-Arginino)succinate + H+ + Diphosphate | cytosol | - | g.207068.CDS.1236 | -
ARGSL: Argininosuccinate Lyase | N(omega)-(L-Arginino)succinate <-> L-argininium(1+) + Fumarate | cytosol | 4.3.2.1 | g.207068.CDS.447 | -
ASNS1: Asparagine Synthase (Glutamine-Hydrolysing) | L-aspartate(1-) + ATP + L-glutamine + H2O -> AMP + L-asparagine + L-glutamate(1-) + H+ + Diphosphate | cytosol | 6.3.5.4 | g.207068.CDS.2886 | -
ASPTA: Aspartate Transaminase | 2-Oxoglutarate + L-aspartate(1-) <-> L-glutamate(1-) + Oxaloacetate | cytosol | 2.6.1.1 | g.207068.CDS.1838 or g.207068.CDS.4366 or g.207068.CDS.2625 | -
ASNS2: asparagine synthetase | L-aspartate(1-) + ATP + Ammonium -> AMP + L-asparagine + H+ + Diphosphate | cytosol | 6.3.1.1, 6.3.5.4 | g.207068.CDS.1853 | -
ASPT: L-aspartase | L-aspartate(1-) -> Fumarate + Ammonium | cytosol | 4.3.1.1 | g.207068.CDS.1273 | -